Glutathione metabolism in Enterococcus faecalis ERV63
Subsystem of AGORA2 Enterococcus faecalis ERV63, a genome-scale metabolic model of Enterococcus faecalis ERV63, version 2.01. It holds 6 reactions and 8 genes.

1. Alanyl Aminopeptidase (Cys-Gly) (AMPTASECG), EC 3.4.11.1, 3.4.11.2, 3.4.11.23, 3.4.13.-, 3.4.13.18
   L-cysteinylglycine + H2O → L-cysteine + Glycine  (cytosol)
   Genes: HMPREF1336_RS12665 or HMPREF1336_RS18940

2. Gamma-Glutamylcysteine Synthetase (GLUCYS), EC 6.3.2.2
   ATP + L-cysteine + L-glutamate → ADP + gamma-L-Glutamyl-L-cysteine + H+ + phosphate  (cytosol)
   Genes: HMPREF1336_RS14255

3. Glutathione Synthetase (GTHS), EC 6.3.2.3
   ATP + gamma-L-Glutamyl-L-cysteine + Glycine → ADP + Reduced glutathione + H+ + phosphate  (cytosol)
   Genes: HMPREF1336_RS14255

4. glutathione:NADP+ oxidoreductase (CoA-acylating) (GLTNOR)
   CoA + Reduced glutathione + NADP+ ⇌ CoA-glutathione + NADPH  (cytosol)
   Genes: WP_002383325.1 or HMPREF1336_RS13835

5. glutathione disulfide reductase (GTHRD), EC 1.8.1.7
   2 Reduced glutathione + NADP+ ⇌ Oxidized glutathione + H+ + NADPH  (cytosol)
   Genes: HMPREF1336_RS15030

6. trypanothione:hydroperoxide oxidoreductase (TPTHOR)
   N1,N8-Bis(glutathionyl)spermidine + Hydroperoxide ⇌ H2O + ROH + Trypanothione disulfide  (cytosol)
   Genes: WP_002415983.1 or WP_002383183.1

Genes: HMPREF1336_RS12665, HMPREF1336_RS18940, WP_002383325.1, HMPREF1336_RS13835, HMPREF1336_RS14255, HMPREF1336_RS15030, WP_002415983.1, WP_002383183.1